TRUNC_070 (petemeng/metagenomics-best-practices): BIFIDOSHUNT2
Organism: an organism or community that the file does not name
69 reactions and 8 genes.

1. ATP:D-glucose 6-phosphotransferase (rxn00216_c0), EC 2.7.1.1, 2.7.1.2
   ATP + D-Glucose → H+ + ADP + D-glucose-6-phosphate  (cytosol)
   Genes: TRUNC_070__k141_12914_18

2. D-glucose-6-phosphate aldose-ketose-isomerase (rxn00558_c0), EC 5.3.1.9
   D-glucose-6-phosphate ⇌ D-fructose-6-phosphate  (cytosol)
   Genes: TRUNC_070__k141_56029_10

3. D-Fructose 6-phosphate:D-glyceraldehyde-3-phosphate glycolaldehyde transferase (rxn00785_c0), EC 2.2.1.1
   D-fructose-6-phosphate + Glyceraldehyde3-phosphate ⇌ D-Xylulose5-phosphate + D-Erythrose4-phosphate  (cytosol)
   Genes: TRUNC_070__k141_55353_12

4. D-Ribulose-5-phosphate 3-epimerase (rxn01116_c0), EC 5.1.3.1
   D-Ribulose5-phosphate ⇌ D-Xylulose5-phosphate  (cytosol)

5. Sedoheptulose-7-phosphate:D-glyceraldehyde-3-phosphate glycolaldehyde transferase (rxn01200_c0), EC 2.2.1.1
   Glyceraldehyde3-phosphate + Sedoheptulose7-phosphate ⇌ ribose-5-phosphate + D-Xylulose5-phosphate  (cytosol)
   Genes: TRUNC_070__k141_55353_12

6. D-ribose-5-phosphate aldose-ketose-isomerase (rxn00777_c0), EC 5.3.1.6
   ribose-5-phosphate ⇌ D-Ribulose5-phosphate  (cytosol)
   Genes: TRUNC_070__k141_33607_17

7. D-ribose-5-phosphate aldose-ketose-isomerase (rxn15114_c0), EC 5.3.1.6
   alpha-D-Ribose 5-phosphate ⇌ D-Ribulose5-phosphate  (cytosol)
   Genes: TRUNC_070__k141_33607_17

8. sedoheptulose-7-phosphate:D-glyceraldehyde-3-phosphate glycolaldehydetransferase (rxn04443_c0), EC 2.2.1.1
   ribose-5-phosphate + Aminofructose 6-phosphate ⇌ Sedoheptulose7-phosphate + Iminoerythrose 4-phosphate  (cytosol)
   Genes: TRUNC_070__k141_55353_12

9. D-Sedoheptulose-7-phosphate:thiamin diphosphate glycolaldehydetransferase (rxn04678_c0), EC 2.2.1.1
   TPP + Sedoheptulose7-phosphate ⇌ ribose-5-phosphate + 2-(1,2-Dihydroxyethyl)-TPP  (cytosol)
   Genes: TRUNC_070__k141_55353_12

10. D-xylulose-5-phosphate:thiamin diphosphate glycolaldehydetransferase (rxn04676_c0), EC 2.2.1.1
   TPP + D-Xylulose5-phosphate ⇌ Glyceraldehyde3-phosphate + 2-(1,2-Dihydroxyethyl)-TPP  (cytosol)
   Genes: TRUNC_070__k141_55353_12

11. D-Glyceraldehyde-3-phosphate:NAD+ oxidoreductase(phosphorylating) (rxn00781_c0), EC 1.2.1.12
   Phosphate + NAD + Glyceraldehyde3-phosphate ⇌ H+ + NADH + 1,3-Bisphospho-D-glycerate  (cytosol)
   Genes: TRUNC_070__k141_55353_13

12. ATP:3-phospho-D-glycerate 1-phosphotransferase (rxn01100_c0), EC 2.7.2.3
   ATP + 3-Phosphoglycerate ⇌ ADP + 1,3-Bisphospho-D-glycerate  (cytosol)
   Genes: TRUNC_070__k141_55353_14

13. 3-phospho-D-glycerate 1,2-phosphomutase (rxn01216_c0), EC 5.4.2.11
   H+ + 1,3-Bisphospho-D-glycerate → DPG  (cytosol)

14. 2,3-bisphospho-D-glycerate 2-phosphohydrolase (rxn01104_c0), EC 5.4.2.11
   H2O + DPG → 2 H+ + Phosphate + 3-Phosphoglycerate  (cytosol)

15. 2-Phospho-D-glycerate 2,3-phosphomutase (rxn01106_c0), EC 5.4.2.11
   2-Phospho-D-glycerate ⇌ 3-Phosphoglycerate  (cytosol)

16. Sedoheptulose-7-phosphate:D-glyceraldehyde-3-phosphate glycolaldehyde transferase (rxn15228_c0), EC 2.2.1.1
   Glyceraldehyde3-phosphate + Sedoheptulose7-phosphate ⇌ D-Xylulose5-phosphate + alpha-D-Ribose 5-phosphate  (cytosol)
   Genes: TRUNC_070__k141_55353_12

17. beta-D-Fructose 6-phosphate:D-glyceraldehyde-3-phosphate glycolaldehyde transferase (rxn15271_c0), EC 2.2.1.1
   Glyceraldehyde3-phosphate + 6-O-phosphonato-beta-D-fructofuranose ⇌ D-Xylulose5-phosphate + D-Erythrose4-phosphate  (cytosol)
   Genes: TRUNC_070__k141_55353_12

18. sedoheptulose-7-phosphate:D-glyceraldehyde-3-phosphate glycolaldehydetransferase (rxn15630_c0), EC 2.2.1.1
   Aminofructose 6-phosphate + alpha-D-Ribose 5-phosphate ⇌ Sedoheptulose7-phosphate + Iminoerythrose 4-phosphate  (cytosol)
   Genes: TRUNC_070__k141_55353_12

19. D-Sedoheptulose-7-phosphate:thiamin diphosphate glycolaldehydetransferase (rxn15640_c0), EC 2.2.1.1
   TPP + Sedoheptulose7-phosphate ⇌ 2-(1,2-Dihydroxyethyl)-TPP + alpha-D-Ribose 5-phosphate  (cytosol)
   Genes: TRUNC_070__k141_55353_12

20. beta-D-Glucose 6-phosphate ketol-isomerase (rxn02380_c0), EC 5.3.1.9
   beta-D-Glucose 6-phosphate ⇌ D-fructose-6-phosphate  (cytosol)
   Genes: TRUNC_070__k141_56029_10

21. alpha-D-Glucose 6-phosphate ketol-isomerase (rxn01977_c0), EC 5.3.1.9
   D-glucose-6-phosphate ⇌ beta-D-Glucose 6-phosphate  (cytosol)
   Genes: TRUNC_070__k141_56029_10

22. 2-phospho-D-glycerate hydro-lyase (phosphoenolpyruvate-forming) (rxn00459_c0), EC 4.2.1.11
   2-Phospho-D-glycerate ⇌ H2O + Phosphoenolpyruvate  (cytosol)
   Genes: TRUNC_070__k141_16170_6

23. ATP:pyruvate 2-O-phosphotransferase (rxn00148_c0), EC 2.7.1.40
   H+ + ADP + Phosphoenolpyruvate → Pyruvate + ATP  (cytosol)
   Genes: TRUNC_070__k141_55353_15

24. GTP:pyruvate 2-O-phosphotransferase (rxn00304_c0), EC 2.7.1.40
   H+ + Phosphoenolpyruvate + GDP → Pyruvate + GTP  (cytosol)
   Genes: TRUNC_070__k141_55353_15

25. CTP:pyruvate 2-O-phosphotransferase (rxn00411_c0), EC 2.7.1.40
   H+ + Phosphoenolpyruvate + CDP → Pyruvate + CTP  (cytosol)
   Genes: TRUNC_070__k141_55353_15

26. UTP:pyruvate 2-O-phosphotransferase (rxn00460_c0), EC 2.7.1.40
   H+ + UDP + Phosphoenolpyruvate → Pyruvate + UTP  (cytosol)
   Genes: TRUNC_070__k141_55353_15

27. ITP:pyruvate 2-O-phosphotransferase (rxn00517_c0), EC 2.7.1.40
   H+ + Phosphoenolpyruvate + IDP → Pyruvate + ITP  (cytosol)
   Genes: TRUNC_070__k141_55353_15

28. ITP:D-glucose 6-phosphotransferase (rxn00518_c0), EC 2.7.1.1, 2.7.1.2
   D-Glucose + ITP → H+ + D-glucose-6-phosphate + IDP  (cytosol)
   Genes: TRUNC_070__k141_12914_18

29. ITP:D-fructose 6-phosphotransferase (rxn00635_c0), EC 2.7.1.1, 2.7.1.2
   ITP + D-Fructose → H+ + IDP + D-fructose-6-phosphate  (cytosol)
   Genes: TRUNC_070__k141_12914_18

30. ITP:D-mannose 6-phosphotransferase (rxn00976_c0), EC 2.7.1.1, 2.7.1.2
   ITP + D-Mannose → H+ + IDP + D-mannose-6-phosphate  (cytosol)
   Genes: TRUNC_070__k141_12914_18

31. ITP:D-glucosamine 6-phosphotransferase (rxn01442_c0), EC 2.7.1.1, 2.7.1.2
   ITP + GLUM → H+ + IDP + D-Glucosamine phosphate  (cytosol)
   Genes: TRUNC_070__k141_12914_18

32. ITP:D-hexose 6-phosphotransferase (rxn02043_c0), EC 2.7.1.1, 2.7.1.2
   ITP + D-Hexose → IDP + D-Hexose 6-phosphate  (cytosol)
   Genes: TRUNC_070__k141_12914_18

33. ITP:D-hexose 6-phosphotransferase (rxn02059_c0), EC 2.7.1.1, 2.7.1.2
   ITP + Sorbitol → H+ + IDP + Sorbitol 6-phosphate  (cytosol)
   Genes: TRUNC_070__k141_12914_18

34. ITP:D-glucose 6-phosphotransferase (rxn15058_c0), EC 2.7.1.1, 2.7.1.2
   ITP + ALPHA-D-GLUCOSE → H+ + IDP + 6-O-phosphonato-alpha-D-glucopyranose  (cytosol)
   Genes: TRUNC_070__k141_12914_18

35. alpha-D-Glucose 6-phosphate ketol-isomerase (rxn15364_c0), EC 5.3.1.9
   6-O-phosphonato-alpha-D-glucopyranose ⇌ 6-O-phosphonato-beta-D-fructofuranose  (cytosol)
   Genes: TRUNC_070__k141_56029_10

36. ITP:D-glucose 6-phosphotransferase (rxn15059_c0), EC 2.7.1.1, 2.7.1.2
   ITP + beta-D-Glucose → H+ + IDP + beta-D-Glucose 6-phosphate  (cytosol)
   Genes: TRUNC_070__k141_12914_18

37. ITP:D-fructose 6-phosphotransferase (rxn15084_c0), EC 2.7.1.1, 2.7.1.2
   ITP + D-Fructose → H+ + IDP + 6-O-phosphonato-beta-D-fructofuranose  (cytosol)
   Genes: TRUNC_070__k141_12914_18

38. ITP:D-mannose 6-phosphotransferase (rxn15175_c0), EC 2.7.1.1, 2.7.1.2
   ITP + ALPHA-D-MANNOSE → H+ + IDP + D-mannose-6-phosphate  (cytosol)
   Genes: TRUNC_070__k141_12914_18

39. ITP:D-mannose 6-phosphotransferase (rxn15176_c0), EC 2.7.1.1, 2.7.1.2
   ITP + beta-D-Mannose → H+ + IDP + D-mannose-6-phosphate  (cytosol)
   Genes: TRUNC_070__k141_12914_18

40. ITP:D-glucosamine 6-phosphotransferase (rxn15287_c0), EC 2.7.1.1, 2.7.1.2
   ITP + beta-D-Glucosamine → H+ + IDP + D-Glucosamine phosphate  (cytosol)
   Genes: TRUNC_070__k141_12914_18

41. dATP:pyruvate 2-O-phosphotransferase (rxn00840_c0), EC 2.7.1.40
   H+ + Phosphoenolpyruvate + dADP → Pyruvate + dATP  (cytosol)
   Genes: TRUNC_070__k141_55353_15

42. dATP:D-glucose 6-phosphotransferase (rxn00841_c0), EC 2.7.1.1, 2.7.1.2
   D-Glucose + dATP → H+ + D-glucose-6-phosphate + dADP  (cytosol)
   Genes: TRUNC_070__k141_12914_18

43. dATP:D-fructose 6-phosphotransferase (rxn00842_c0), EC 2.7.1.1, 2.7.1.2
   D-Fructose + dATP → H+ + D-fructose-6-phosphate + dADP  (cytosol)
   Genes: TRUNC_070__k141_12914_18

44. dATP:D-mannose 6-phosphotransferase (rxn00978_c0), EC 2.7.1.1, 2.7.1.2
   dATP + D-Mannose → H+ + D-mannose-6-phosphate + dADP  (cytosol)
   Genes: TRUNC_070__k141_12914_18

45. dATP:D-glucosamine 6-phosphotransferase (rxn01443_c0), EC 2.7.1.1, 2.7.1.2
   dATP + GLUM → H+ + D-Glucosamine phosphate + dADP  (cytosol)
   Genes: TRUNC_070__k141_12914_18

46. dATP:D-hexose 6-phosphotransferase (rxn02044_c0), EC 2.7.1.1, 2.7.1.2
   dATP + D-Hexose → dADP + D-Hexose 6-phosphate  (cytosol)
   Genes: TRUNC_070__k141_12914_18

47. dATP:D-hexose 6-phosphotransferase (rxn02060_c0), EC 2.7.1.1, 2.7.1.2
   dATP + Sorbitol → H+ + dADP + Sorbitol 6-phosphate  (cytosol)
   Genes: TRUNC_070__k141_12914_18

48. dATP:D-glucose 6-phosphotransferase (rxn15148_c0), EC 2.7.1.1, 2.7.1.2
   dATP + ALPHA-D-GLUCOSE → H+ + dADP + 6-O-phosphonato-alpha-D-glucopyranose  (cytosol)
   Genes: TRUNC_070__k141_12914_18

49. dATP:D-glucose 6-phosphotransferase (rxn15149_c0), EC 2.7.1.1, 2.7.1.2
   dATP + beta-D-Glucose → H+ + dADP + beta-D-Glucose 6-phosphate  (cytosol)
   Genes: TRUNC_070__k141_12914_18

50. dATP:D-fructose 6-phosphotransferase (rxn15150_c0), EC 2.7.1.1, 2.7.1.2
   D-Fructose + dATP → H+ + dADP + 6-O-phosphonato-beta-D-fructofuranose  (cytosol)
   Genes: TRUNC_070__k141_12914_18

51. dATP:D-mannose 6-phosphotransferase (rxn15180_c0), EC 2.7.1.1, 2.7.1.2
   dATP + ALPHA-D-MANNOSE → H+ + D-mannose-6-phosphate + dADP  (cytosol)
   Genes: TRUNC_070__k141_12914_18

52. dATP:D-mannose 6-phosphotransferase (rxn15181_c0), EC 2.7.1.1, 2.7.1.2
   dATP + beta-D-Mannose → H+ + D-mannose-6-phosphate + dADP  (cytosol)
   Genes: TRUNC_070__k141_12914_18

53. dATP:D-glucosamine 6-phosphotransferase (rxn15288_c0), EC 2.7.1.1, 2.7.1.2
   dATP + beta-D-Glucosamine → H+ + D-Glucosamine phosphate + dADP  (cytosol)
   Genes: TRUNC_070__k141_12914_18

54. dGTP:pyruvate 2-O-phosphotransferase (rxn01354_c0), EC 2.7.1.40
   H+ + Phosphoenolpyruvate + dGDP → Pyruvate + dGTP  (cytosol)
   Genes: TRUNC_070__k141_55353_15

55. NTP:pyruvate O2-phosphotransferase (rxn01667_c0), EC 2.7.1.40
   H+ + Phosphoenolpyruvate + NDP → Pyruvate + NTP  (cytosol)
   Genes: TRUNC_070__k141_55353_15

56. ATP:D-fructose 6-phosphotransferase (rxn00547_c0), EC 2.7.1.1, 2.7.1.2
   ATP + D-Fructose → H+ + ADP + D-fructose-6-phosphate  (cytosol)
   Genes: TRUNC_070__k141_12914_18

57. ATP:D-mannose 6-phosphotransferase (rxn00975_c0), EC 2.7.1.1, 2.7.1.2
   ATP + D-Mannose → H+ + ADP + D-mannose-6-phosphate  (cytosol)
   Genes: TRUNC_070__k141_12914_18

58. ATP:beta-D-glucose 6-phosphotransferase (rxn01169_c0), EC 2.7.1.1, 2.7.1.2
   ATP + beta-D-Glucose → H+ + ADP + beta-D-Glucose 6-phosphate  (cytosol)
   Genes: TRUNC_070__k141_12914_18

59. ATP:D-glucosamine 6-phosphotransferase (rxn01439_c0), EC 2.7.1.1, 2.7.1.2
   ATP + GLUM → H+ + ADP + D-Glucosamine phosphate  (cytosol)
   Genes: TRUNC_070__k141_12914_18

60. ATP:D-hexose 6-phosphotransferase (rxn02042_c0), EC 2.7.1.1, 2.7.1.2
   ATP + D-Hexose → ADP + D-Hexose 6-phosphate  (cytosol)
   Genes: TRUNC_070__k141_12914_18

61. ATP:D-hexose 6-phosphotransferase (rxn02057_c0), EC 2.7.1.1, 2.7.1.2
   ATP + Sorbitol → H+ + ADP + Sorbitol 6-phosphate  (cytosol)
   Genes: TRUNC_070__k141_12914_18

62. 3-Phospho-D-erythronate hydro-lyase (rxn02936_c0), EC 4.2.1.11
   3-Phospho-D-erythronate ⇌ H2O + Phosphoenol-4-deoxy-3-tetrulosonate  (cytosol)
   Genes: TRUNC_070__k141_16170_6

63. ATP:D-fructose 6-phosphotransferase (rxn15081_c0), EC 2.7.1.1, 2.7.1.2
   ATP + D-Fructose → H+ + ADP + 6-O-phosphonato-beta-D-fructofuranose  (cytosol)
   Genes: TRUNC_070__k141_12914_18

64. ATP:D-mannose 6-phosphotransferase (rxn15173_c0), EC 2.7.1.1, 2.7.1.2
   ATP + ALPHA-D-MANNOSE → H+ + ADP + D-mannose-6-phosphate  (cytosol)
   Genes: TRUNC_070__k141_12914_18

65. ATP:D-mannose 6-phosphotransferase (rxn15174_c0), EC 2.7.1.1, 2.7.1.2
   ATP + beta-D-Mannose → H+ + ADP + D-mannose-6-phosphate  (cytosol)
   Genes: TRUNC_070__k141_12914_18

66. ATP:alpha-D-glucose 6-phosphotransferase (rxn15249_c0), EC 2.7.1.1, 2.7.1.2
   ATP + ALPHA-D-GLUCOSE → H+ + ADP + 6-O-phosphonato-alpha-D-glucopyranose  (cytosol)
   Genes: TRUNC_070__k141_12914_18

67. ATP:D-glucosamine 6-phosphotransferase (rxn15284_c0), EC 2.7.1.1, 2.7.1.2
   ATP + beta-D-Glucosamine → H+ + ADP + D-Glucosamine phosphate  (cytosol)
   Genes: TRUNC_070__k141_12914_18

68. ATP:D-fructose 6-phosphotransferase (rxn15435_c0), EC 2.7.1.1, 2.7.1.2
   ATP + FRUCTOSE → H+ + ADP + 6-O-phosphonato-beta-D-fructofuranose  (cytosol)
   Genes: TRUNC_070__k141_12914_18

69. Ribulose Phosphate 3 Epimerase (rxn33862_c0), EC 5.1.3.1
   L-ribulose-5-phosphate ⇌ L-Xylulose 5-phosphate  (cytosol)